# Metabolic pathways - Brevundimonas sp. AJA228-03 (part 1 of 7)
KEGG pathway brea01100
Organism: Brevundimonas sp. AJA228-03 (Prokaryotes > Bacteria > Alphaproteobacteria > Brevundimonas)
Genes are placed on KEGG's reference pathway by orthology. The organism may not use every step.
Class: Pathway map

Fatty acid biosynthesis, elongation (module M00083, complete in this genome):
1. Acetyl-[acyl-carrier protein] + Malonyl-[acyl-carrier protein] <=> Acetoacetyl-[acp]. Acetyl-[acyl-carrier protein] + Malonyl-[acyl-carrier protein] <=> Acetoacetyl-[acp] + CO2 + Acyl-carrier protein (R04355, EC 2.3.1.179, 2.3.1.41). Catalysed by 3-oxoacyl-[acyl-carrier-protein] synthase I: fabB (HZ989_03605); 3-oxoacyl-[acyl-carrier-protein] synthase II: fabF (HZ989_12005).
2. Acetoacetyl-[acp] <=> (3R)-3-Hydroxybutanoyl-[acyl-carrier protein]. (3R)-3-Hydroxybutanoyl-[acyl-carrier protein] + NADP+ <=> Acetoacetyl-[acp] + NADPH + H+ (R04533, EC 1.1.1.100). Catalysed by 3-oxoacyl-[acyl-carrier protein] reductase: HZ989_08570, HZ989_08590, HZ989_08730, fabG (HZ989_12020).
3. (3R)-3-Hydroxybutanoyl-[acyl-carrier protein] <=> But-2-enoyl-[acyl-carrier protein]. (3R)-3-Hydroxybutanoyl-[acyl-carrier protein] <=> But-2-enoyl-[acyl-carrier protein] + H2O (R04428, EC 4.2.1.59). Catalysed by 3-hydroxyacyl-[acyl-carrier protein] dehydratase / trans-2-decenoyl-[acyl-carrier protein] isomerase: fabA (HZ989_03600); 3-hydroxyacyl-[acyl-carrier-protein] dehydratase: fabZ (HZ989_11495).
4. But-2-enoyl-[acyl-carrier protein] <=> Butyryl-[acp]. Butyryl-[acp] + NAD+ <=> But-2-enoyl-[acyl-carrier protein] + NADH + H+ (R04429, EC 1.3.1.9). Catalysed by enoyl-[acyl-carrier protein] reductase I: HZ989_03610. Alternatively: Butyryl-[acp] + NADP+ <=> But-2-enoyl-[acyl-carrier protein] + NADPH + H+ (R04430, EC 1.3.1.10). Catalysed by enoyl-[acyl-carrier protein] reductase I: HZ989_03610.
5. Butyryl-[acp] + Malonyl-[acyl-carrier protein] <=> 3-Oxohexanoyl-[acp]. Butyryl-[acp] + Malonyl-[acyl-carrier protein] <=> 3-Oxohexanoyl-[acp] + CO2 + Acyl-carrier protein (R04952, EC 2.3.1.179, 2.3.1.41). Catalysed by 3-oxoacyl-[acyl-carrier-protein] synthase I: fabB; 3-oxoacyl-[acyl-carrier-protein] synthase II: fabF.
6. 3-Oxohexanoyl-[acp] <=> (3R)-3-Hydroxyhexanoyl-[acyl-carrier protein]. (3R)-3-Hydroxyhexanoyl-[acyl-carrier protein] + NADP+ <=> 3-Oxohexanoyl-[acp] + NADPH + H+ (R04953, EC 1.1.1.100). Catalysed by 3-oxoacyl-[acyl-carrier protein] reductase: HZ989_08570, HZ989_08590, HZ989_08730, fabG.
7. (3R)-3-Hydroxyhexanoyl-[acyl-carrier protein] <=> trans-Hex-2-enoyl-[acp]. (3R)-3-Hydroxyhexanoyl-[acyl-carrier protein] <=> trans-Hex-2-enoyl-[acp] + H2O (R04954, EC 4.2.1.59). Catalysed by 3-hydroxyacyl-[acyl-carrier protein] dehydratase / trans-2-decenoyl-[acyl-carrier protein] isomerase: fabA; 3-hydroxyacyl-[acyl-carrier-protein] dehydratase: fabZ.
8. trans-Hex-2-enoyl-[acp] <=> Hexanoyl-[acp]. Hexanoyl-[acp] + NAD+ <=> trans-Hex-2-enoyl-[acp] + NADH + H+ (R04955, EC 1.3.1.9). Catalysed by enoyl-[acyl-carrier protein] reductase I: HZ989_03610. Alternatively: Hexanoyl-[acp] + NADP+ <=> trans-Hex-2-enoyl-[acp] + NADPH + H+ (R04956, EC 1.3.1.10). Catalysed by enoyl-[acyl-carrier protein] reductase I: HZ989_03610.
9. Hexanoyl-[acp] + Malonyl-[acyl-carrier protein] <=> 3-Oxooctanoyl-[acp]. Hexanoyl-[acp] + Malonyl-[acyl-carrier protein] <=> 3-Oxooctanoyl-[acp] + CO2 + Acyl-carrier protein (R04957, EC 2.3.1.179, 2.3.1.41). Catalysed by 3-oxoacyl-[acyl-carrier-protein] synthase I: fabB; 3-oxoacyl-[acyl-carrier-protein] synthase II: fabF.
10. 3-Oxooctanoyl-[acp] <=> (3R)-3-Hydroxyoctanoyl-[acyl-carrier protein]. (3R)-3-Hydroxyoctanoyl-[acyl-carrier protein] + NADP+ <=> 3-Oxooctanoyl-[acp] + NADPH + H+ (R04536, EC 1.1.1.100). Catalysed by 3-oxoacyl-[acyl-carrier protein] reductase: HZ989_08570, HZ989_08590, HZ989_08730, fabG.
11. (3R)-3-Hydroxyoctanoyl-[acyl-carrier protein] <=> trans-Oct-2-enoyl-[acp]. (3R)-3-Hydroxyoctanoyl-[acyl-carrier protein] <=> trans-Oct-2-enoyl-[acp] + H2O (R04537, EC 4.2.1.59). Catalysed by 3-hydroxyacyl-[acyl-carrier protein] dehydratase / trans-2-decenoyl-[acyl-carrier protein] isomerase: fabA; 3-hydroxyacyl-[acyl-carrier-protein] dehydratase: fabZ.
12. trans-Oct-2-enoyl-[acp] <=> Octanoyl-[acp]. Octanoyl-[acp] + NAD+ <=> trans-Oct-2-enoyl-[acp] + NADH + H+ (R04958, EC 1.3.1.9). Catalysed by enoyl-[acyl-carrier protein] reductase I: HZ989_03610. Alternatively: Octanoyl-[acp] + NADP+ <=> trans-Oct-2-enoyl-[acp] + NADPH + H+ (R04959, EC 1.3.1.10). Catalysed by enoyl-[acyl-carrier protein] reductase I: HZ989_03610.
13. Octanoyl-[acp] + Malonyl-[acyl-carrier protein] <=> 3-Oxodecanoyl-[acp]. Octanoyl-[acp] + Malonyl-[acyl-carrier protein] <=> 3-Oxodecanoyl-[acp] + CO2 + Acyl-carrier protein (R04960, EC 2.3.1.179, 2.3.1.41). Catalysed by 3-oxoacyl-[acyl-carrier-protein] synthase I: fabB; 3-oxoacyl-[acyl-carrier-protein] synthase II: fabF.
14. 3-Oxodecanoyl-[acp] <=> (3R)-3-Hydroxydecanoyl-[acyl-carrier protein]. (3R)-3-Hydroxydecanoyl-[acyl-carrier protein] + NADP+ <=> 3-Oxodecanoyl-[acp] + NADPH (R04534, EC 1.1.1.100). Catalysed by 3-oxoacyl-[acyl-carrier protein] reductase: HZ989_08570, HZ989_08590, HZ989_08730, fabG.
15. (3R)-3-Hydroxydecanoyl-[acyl-carrier protein] <=> trans-Dec-2-enoyl-[acp]. (3R)-3-Hydroxydecanoyl-[acyl-carrier protein] <=> trans-Dec-2-enoyl-[acp] + H2O (R04535, EC 4.2.1.59). Catalysed by 3-hydroxyacyl-[acyl-carrier protein] dehydratase / trans-2-decenoyl-[acyl-carrier protein] isomerase: fabA; 3-hydroxyacyl-[acyl-carrier-protein] dehydratase: fabZ.
16. trans-Dec-2-enoyl-[acp] <=> Decanoyl-[acp]. Decanoyl-[acp] + NAD+ <=> trans-Dec-2-enoyl-[acp] + NADH + H+ (R04961, EC 1.3.1.9). Catalysed by enoyl-[acyl-carrier protein] reductase I: HZ989_03610. Alternatively: Decanoyl-[acp] + NADP+ <=> trans-Dec-2-enoyl-[acp] + NADPH + H+ (R04962, EC 1.3.1.10). Catalysed by enoyl-[acyl-carrier protein] reductase I: HZ989_03610.
17. Decanoyl-[acp] + Malonyl-[acyl-carrier protein] <=> 3-Oxododecanoyl-[acp]. Decanoyl-[acp] + Malonyl-[acyl-carrier protein] <=> 3-Oxododecanoyl-[acp] + CO2 + Acyl-carrier protein (R04963, EC 2.3.1.179, 2.3.1.41). Catalysed by 3-oxoacyl-[acyl-carrier-protein] synthase I: fabB; 3-oxoacyl-[acyl-carrier-protein] synthase II: fabF.
18. 3-Oxododecanoyl-[acp] <=> (3R)-3-Hydroxydodecanoyl-[acyl-carrier protein]. (3R)-3-Hydroxydodecanoyl-[acyl-carrier protein] + NADP+ <=> 3-Oxododecanoyl-[acp] + NADPH + H+ (R04964, EC 1.1.1.100). Catalysed by 3-oxoacyl-[acyl-carrier protein] reductase: HZ989_08570, HZ989_08590, HZ989_08730, fabG.
19. (3R)-3-Hydroxydodecanoyl-[acyl-carrier protein] <=> trans-Dodec-2-enoyl-[acp]. (3R)-3-Hydroxydodecanoyl-[acyl-carrier protein] <=> trans-Dodec-2-enoyl-[acp] + H2O (R04965, EC 4.2.1.59). Catalysed by 3-hydroxyacyl-[acyl-carrier protein] dehydratase / trans-2-decenoyl-[acyl-carrier protein] isomerase: fabA; 3-hydroxyacyl-[acyl-carrier-protein] dehydratase: fabZ.
20. trans-Dodec-2-enoyl-[acp] <=> Dodecanoyl-[acyl-carrier protein]. Dodecanoyl-[acyl-carrier protein] + NAD+ <=> trans-Dodec-2-enoyl-[acp] + NADH + H+ (R04724, EC 1.3.1.9). Catalysed by enoyl-[acyl-carrier protein] reductase I: HZ989_03610. Alternatively: Dodecanoyl-[acyl-carrier protein] + NADP+ <=> trans-Dodec-2-enoyl-[acp] + NADPH + H+ (R04725, EC 1.3.1.10). Catalysed by enoyl-[acyl-carrier protein] reductase I: HZ989_03610.
21. Dodecanoyl-[acyl-carrier protein] + Malonyl-[acyl-carrier protein] <=> 3-Oxotetradecanoyl-[acp]. Dodecanoyl-[acyl-carrier protein] + Malonyl-[acyl-carrier protein] <=> 3-Oxotetradecanoyl-[acp] + CO2 + Acyl-carrier protein (R04726, EC 2.3.1.179, 2.3.1.41). Catalysed by 3-oxoacyl-[acyl-carrier-protein] synthase I: fabB; 3-oxoacyl-[acyl-carrier-protein] synthase II: fabF.
22. 3-Oxotetradecanoyl-[acp] <=> (3R)-3-Hydroxytetradecanoyl-[acyl-carrier protein]. (3R)-3-Hydroxytetradecanoyl-[acyl-carrier protein] + NADP+ <=> 3-Oxotetradecanoyl-[acp] + NADPH + H+ (R04566, EC 1.1.1.100). Catalysed by 3-oxoacyl-[acyl-carrier protein] reductase: HZ989_08570, HZ989_08590, HZ989_08730, fabG.
23. (3R)-3-Hydroxytetradecanoyl-[acyl-carrier protein] <=> trans-Tetradec-2-enoyl-[acp]. (3R)-3-Hydroxytetradecanoyl-[acyl-carrier protein] <=> trans-Tetradec-2-enoyl-[acp] + H2O (R04568, EC 4.2.1.59). Catalysed by 3-hydroxyacyl-[acyl-carrier protein] dehydratase / trans-2-decenoyl-[acyl-carrier protein] isomerase: fabA; 3-hydroxyacyl-[acyl-carrier-protein] dehydratase: fabZ.
24. trans-Tetradec-2-enoyl-[acp] <=> Tetradecanoyl-[acp]. Tetradecanoyl-[acp] + NAD+ <=> trans-Tetradec-2-enoyl-[acp] + NADH + H+ (R04966, EC 1.3.1.9). Catalysed by enoyl-[acyl-carrier protein] reductase I: HZ989_03610. Alternatively: Tetradecanoyl-[acp] + NADP+ <=> trans-Tetradec-2-enoyl-[acp] + NADPH + H+ (R04967, EC 1.3.1.10). Catalysed by enoyl-[acyl-carrier protein] reductase I: HZ989_03610.
25. Tetradecanoyl-[acp] + Malonyl-[acyl-carrier protein] <=> 3-Oxohexadecanoyl-[acp]. Tetradecanoyl-[acp] + Malonyl-[acyl-carrier protein] <=> 3-Oxohexadecanoyl-[acp] + CO2 + Acyl-carrier protein (R04968, EC 2.3.1.179, 2.3.1.41). Catalysed by 3-oxoacyl-[acyl-carrier-protein] synthase I: fabB; 3-oxoacyl-[acyl-carrier-protein] synthase II: fabF.
26. 3-Oxohexadecanoyl-[acp] <=> (3R)-3-Hydroxypalmitoyl-[acyl-carrier protein]. (3R)-3-Hydroxypalmitoyl-[acyl-carrier protein] + NADP+ <=> 3-Oxohexadecanoyl-[acp] + NADPH + H+ (R04543, EC 1.1.1.100). Catalysed by 3-oxoacyl-[acyl-carrier protein] reductase: HZ989_08570, HZ989_08590, HZ989_08730, fabG.
27. (3R)-3-Hydroxypalmitoyl-[acyl-carrier protein] <=> trans-Hexadec-2-enoyl-[acp]. (3R)-3-Hydroxypalmitoyl-[acyl-carrier protein] <=> trans-Hexadec-2-enoyl-[acp] + H2O (R04544, EC 4.2.1.59). Catalysed by 3-hydroxyacyl-[acyl-carrier protein] dehydratase / trans-2-decenoyl-[acyl-carrier protein] isomerase: fabA; 3-hydroxyacyl-[acyl-carrier-protein] dehydratase: fabZ.
28. trans-Hexadec-2-enoyl-[acp] <=> Hexadecanoyl-[acp]. Hexadecanoyl-[acp] + NAD+ <=> trans-Hexadec-2-enoyl-[acp] + NADH + H+ (R04969, EC 1.3.1.9). Catalysed by enoyl-[acyl-carrier protein] reductase I: HZ989_03610. Alternatively: Hexadecanoyl-[acp] + NADP+ <=> trans-Hexadec-2-enoyl-[acp] + NADPH + H+ (R04970, EC 1.3.1.10). Catalysed by enoyl-[acyl-carrier protein] reductase I: HZ989_03610.

beta-Oxidation (module M00087, complete in this genome):
1. Palmitoyl-CoA <=> trans-Hexadec-2-enoyl-CoA. Palmitoyl-CoA + FAD <=> trans-Hexadec-2-enoyl-CoA + FADH2 (R01279, EC 1.3.8.7, 1.3.8.8). Catalysed by acyl-CoA dehydrogenase: HZ989_08050, HZ989_08405, HZ989_08565, HZ989_08605; long-chain-acyl-CoA dehydrogenase: HZ989_08595, HZ989_14860.
2. trans-Hexadec-2-enoyl-CoA <=> (S)-3-Hydroxyhexadecanoyl-CoA. (S)-3-Hydroxyhexadecanoyl-CoA <=> trans-Hexadec-2-enoyl-CoA + H2O (R04738, EC 4.2.1.17). Catalysed by 3-hydroxyacyl-CoA dehydrogenase / enoyl-CoA hydratase / 3-hydroxybutyryl-CoA epimerase: HZ989_01075.
3. (S)-3-Hydroxyhexadecanoyl-CoA <=> 3-Oxopalmitoyl-CoA. (S)-3-Hydroxyhexadecanoyl-CoA + NAD+ <=> 3-Oxopalmitoyl-CoA + NADH + H+ (R04737, EC 1.1.1.35). Catalysed by 3-hydroxyacyl-CoA dehydrogenase / enoyl-CoA hydratase / 3-hydroxybutyryl-CoA epimerase: HZ989_01075.
4. 3-Oxopalmitoyl-CoA <=> Tetradecanoyl-CoA + Acetyl-CoA. Tetradecanoyl-CoA + Acetyl-CoA <=> CoA + 3-Oxopalmitoyl-CoA (R03991, EC 2.3.1.16). Catalysed by acetyl-CoA acyltransferase: HZ989_04200, HZ989_08620.
5. Tetradecanoyl-CoA <=> trans-Tetradec-2-enoyl-CoA. Tetradecanoyl-CoA + FAD <=> trans-Tetradec-2-enoyl-CoA + FADH2 (R03990, EC 1.3.8.7, 1.3.8.8). Catalysed by acyl-CoA dehydrogenase: HZ989_08050, HZ989_08405, HZ989_08565, HZ989_08605; long-chain-acyl-CoA dehydrogenase: HZ989_08595, HZ989_14860.
6. trans-Tetradec-2-enoyl-CoA <=> (S)-3-Hydroxytetradecanoyl-CoA. (S)-3-Hydroxytetradecanoyl-CoA <=> trans-Tetradec-2-enoyl-CoA + H2O (R04740, EC 4.2.1.17). Catalysed by 3-hydroxyacyl-CoA dehydrogenase / enoyl-CoA hydratase / 3-hydroxybutyryl-CoA epimerase: HZ989_01075.
7. (S)-3-Hydroxytetradecanoyl-CoA <=> 3-Oxotetradecanoyl-CoA. (S)-3-Hydroxytetradecanoyl-CoA + NAD+ <=> 3-Oxotetradecanoyl-CoA + NADH (R04739, EC 1.1.1.35). Catalysed by 3-hydroxyacyl-CoA dehydrogenase / enoyl-CoA hydratase / 3-hydroxybutyryl-CoA epimerase: HZ989_01075.
8. 3-Oxotetradecanoyl-CoA <=> Lauroyl-CoA + Acetyl-CoA. Lauroyl-CoA + Acetyl-CoA <=> CoA + 3-Oxotetradecanoyl-CoA (R03858, EC 2.3.1.16). Catalysed by acetyl-CoA acyltransferase: HZ989_04200, HZ989_08620.
9. Lauroyl-CoA <=> 2-trans-Dodecenoyl-CoA. Lauroyl-CoA + FAD <=> 2-trans-Dodecenoyl-CoA + FADH2 (R03857, EC 1.3.8.7, 1.3.8.8). Catalysed by acyl-CoA dehydrogenase: HZ989_08050, HZ989_08405, HZ989_08565, HZ989_08605; long-chain-acyl-CoA dehydrogenase: HZ989_08595, HZ989_14860.
10. 2-trans-Dodecenoyl-CoA <=> (S)-3-Hydroxydodecanoyl-CoA. (S)-3-Hydroxydodecanoyl-CoA <=> 2-trans-Dodecenoyl-CoA + H2O (R04170, EC 4.2.1.17). Catalysed by 3-hydroxyacyl-CoA dehydrogenase / enoyl-CoA hydratase / 3-hydroxybutyryl-CoA epimerase: HZ989_01075.
11. (S)-3-Hydroxydodecanoyl-CoA <=> 3-Oxododecanoyl-CoA. (S)-3-Hydroxydodecanoyl-CoA + NAD+ <=> 3-Oxododecanoyl-CoA + NADH + H+ (R04741, EC 1.1.1.35). Catalysed by 3-hydroxyacyl-CoA dehydrogenase / enoyl-CoA hydratase / 3-hydroxybutyryl-CoA epimerase: HZ989_01075.
12. 3-Oxododecanoyl-CoA <=> Decanoyl-CoA + Acetyl-CoA. Decanoyl-CoA + Acetyl-CoA <=> CoA + 3-Oxododecanoyl-CoA (R04742, EC 2.3.1.16). Catalysed by acetyl-CoA acyltransferase: HZ989_04200, HZ989_08620.
13. Decanoyl-CoA <=> trans-Dec-2-enoyl-CoA. Decanoyl-CoA + FAD <=> trans-Dec-2-enoyl-CoA + FADH2 (R04754, EC 1.3.8.7, 1.3.8.8). Catalysed by acyl-CoA dehydrogenase: HZ989_08050, HZ989_08405, HZ989_08565, HZ989_08605; long-chain-acyl-CoA dehydrogenase: HZ989_08595, HZ989_14860.
14. trans-Dec-2-enoyl-CoA <=> (S)-Hydroxydecanoyl-CoA. (S)-Hydroxydecanoyl-CoA <=> trans-Dec-2-enoyl-CoA + H2O (R04744, EC 4.2.1.17). Catalysed by 3-hydroxyacyl-CoA dehydrogenase / enoyl-CoA hydratase / 3-hydroxybutyryl-CoA epimerase: HZ989_01075.
15. (S)-Hydroxydecanoyl-CoA <=> 3-Oxodecanoyl-CoA. Reaction R04743. No gene is listed for this step.
16. 3-Oxodecanoyl-CoA <=> Octanoyl-CoA + Acetyl-CoA. Octanoyl-CoA + Acetyl-CoA <=> CoA + 3-Oxodecanoyl-CoA (R03778, EC 2.3.1.16). Catalysed by acetyl-CoA acyltransferase: HZ989_04200, HZ989_08620.
17. Octanoyl-CoA <=> trans-Oct-2-enoyl-CoA. Octanoyl-CoA + FAD <=> trans-Oct-2-enoyl-CoA + FADH2 (R03777, EC 1.3.8.7, 1.3.8.8). Catalysed by acyl-CoA dehydrogenase: HZ989_08050, HZ989_08405, HZ989_08565, HZ989_08605; long-chain-acyl-CoA dehydrogenase: HZ989_08595, HZ989_14860.
18. trans-Oct-2-enoyl-CoA <=> (S)-3-Hydroxyoctanoyl-CoA. (S)-3-Hydroxyoctanoyl-CoA <=> trans-Oct-2-enoyl-CoA + H2O (R04746, EC 4.2.1.17). Catalysed by 3-hydroxyacyl-CoA dehydrogenase / enoyl-CoA hydratase / 3-hydroxybutyryl-CoA epimerase: HZ989_01075.
19. (S)-3-Hydroxyoctanoyl-CoA <=> 3-Oxooctanoyl-CoA. (S)-3-Hydroxyoctanoyl-CoA + NAD+ <=> 3-Oxooctanoyl-CoA + NADH + H+ (R04745, EC 1.1.1.35). Catalysed by 3-hydroxyacyl-CoA dehydrogenase / enoyl-CoA hydratase / 3-hydroxybutyryl-CoA epimerase: HZ989_01075.
20. 3-Oxooctanoyl-CoA <=> Hexanoyl-CoA + Acetyl-CoA. Hexanoyl-CoA + Acetyl-CoA <=> CoA + 3-Oxooctanoyl-CoA (R04747, EC 2.3.1.16). Catalysed by acetyl-CoA acyltransferase: HZ989_04200, HZ989_08620.
21. Hexanoyl-CoA <=> trans-Hex-2-enoyl-CoA. Hexanoyl-CoA + FAD <=> trans-Hex-2-enoyl-CoA + FADH2 (R04751, EC 1.3.8.7, 1.3.8.8). Catalysed by acyl-CoA dehydrogenase: HZ989_08050, HZ989_08405, HZ989_08565, HZ989_08605; long-chain-acyl-CoA dehydrogenase: HZ989_08595, HZ989_14860.
22. trans-Hex-2-enoyl-CoA <=> (S)-Hydroxyhexanoyl-CoA. (S)-Hydroxyhexanoyl-CoA <=> trans-Hex-2-enoyl-CoA + H2O (R04749, EC 4.2.1.17). Catalysed by 3-hydroxyacyl-CoA dehydrogenase / enoyl-CoA hydratase / 3-hydroxybutyryl-CoA epimerase: HZ989_01075.
23. (S)-Hydroxyhexanoyl-CoA <=> 3-Oxohexanoyl-CoA. (S)-Hydroxyhexanoyl-CoA + NAD+ <=> 3-Oxohexanoyl-CoA + NADH + H+ (R04748, EC 1.1.1.35). Catalysed by 3-hydroxyacyl-CoA dehydrogenase / enoyl-CoA hydratase / 3-hydroxybutyryl-CoA epimerase: HZ989_01075.
24. 3-Oxohexanoyl-CoA <=> Butanoyl-CoA + Acetyl-CoA. Acetyl-CoA + Butanoyl-CoA <=> CoA + 3-Oxohexanoyl-CoA (R01177, EC 2.3.1.16, 2.3.1.9). Catalysed by acetyl-CoA C-acetyltransferase: HZ989_00530, HZ989_01070, HZ989_04200, HZ989_08415, HZ989_08450, HZ989_12425; acetyl-CoA acyltransferase: HZ989_04200, HZ989_08620.
25. Butanoyl-CoA <=> Crotonoyl-CoA. Butanoyl-CoA + FAD <=> FADH2 + Crotonoyl-CoA (R01175, EC 1.3.8.7). Catalysed by acyl-CoA dehydrogenase: HZ989_08050, HZ989_08405, HZ989_08565, HZ989_08605.
26. Crotonoyl-CoA <=> (S)-3-Hydroxybutanoyl-CoA. (S)-3-Hydroxybutanoyl-CoA <=> Crotonoyl-CoA + H2O (R03026, EC 4.2.1.17). Catalysed by 3-hydroxyacyl-CoA dehydrogenase / enoyl-CoA hydratase / 3-hydroxybutyryl-CoA epimerase: HZ989_01075.
27. (S)-3-Hydroxybutanoyl-CoA <=> Acetoacetyl-CoA. (S)-3-Hydroxybutanoyl-CoA + NAD+ <=> Acetoacetyl-CoA + NADH + H+ (R01975, EC 1.1.1.35). Catalysed by 3-hydroxyacyl-CoA dehydrogenase / enoyl-CoA hydratase / 3-hydroxybutyryl-CoA epimerase: HZ989_01075.
28. Acetoacetyl-CoA <=> Acetyl-CoA. 2 Acetyl-CoA <=> CoA + Acetoacetyl-CoA (R00238, EC 2.3.1.16, 2.3.1.9). Catalysed by acetyl-CoA C-acetyltransferase: HZ989_00530, HZ989_01070, HZ989_04200, HZ989_08415, HZ989_08450, HZ989_12425; acetyl-CoA acyltransferase: HZ989_04200, HZ989_08620.

Tetrahydrofolate biosynthesis, GTP => THF (module M00126, complete in this genome):
1. GTP <=> Formamidopyrimidine nucleoside triphosphate. GTP + H2O <=> Formamidopyrimidine nucleoside triphosphate (R00428, EC 3.5.4.16). Catalysed by GTP cyclohydrolase IA: folE (HZ989_07680).
2. Formamidopyrimidine nucleoside triphosphate <=> 2,5-Diaminopyrimidine nucleoside triphosphate. Formamidopyrimidine nucleoside triphosphate + H2O <=> 2,5-Diaminopyrimidine nucleoside triphosphate + Formate (R05046, EC 3.5.4.16). Catalysed by GTP cyclohydrolase IA: folE.
3. 2,5-Diaminopyrimidine nucleoside triphosphate <=> 2,5-Diamino-6-(5'-triphosphoryl-3',4'-trihydroxy-2'-oxopentyl)-amino-4-oxopyrimidine (R05048, EC 3.5.4.16). Catalysed by GTP cyclohydrolase IA: folE.
4. 2,5-Diamino-6-(5'-triphosphoryl-3',4'-trihydroxy-2'-oxopentyl)-amino-4-oxopyrimidine <=> 7,8-Dihydroneopterin 3'-triphosphate. 7,8-Dihydroneopterin 3'-triphosphate + H2O <=> 2,5-Diamino-6-(5'-triphosphoryl-3',4'-trihydroxy-2'-oxopentyl)-amino-4-oxopyrimidine (R04639, EC 3.5.4.16). Catalysed by GTP cyclohydrolase IA: folE.
5. 7,8-Dihydroneopterin 3'-triphosphate <=> Dihydroneopterin phosphate. Reaction R04638. No gene is listed for this step.
6. Dihydroneopterin phosphate <=> 7,8-Dihydroneopterin. Reaction R04621. No gene is listed for this step.
  Alternative to steps 5-6: 7,8-Dihydroneopterin 3'-triphosphate <=> 7,8-Dihydroneopterin. 7,8-Dihydroneopterin 3'-triphosphate + 3 H2O <=> 7,8-Dihydroneopterin + 3 Orthophosphate (R04620, EC 3.1.3.1). Catalysed by alkaline phosphatase D: HZ989_13020, HZ989_13110.
7. 7,8-Dihydroneopterin <=> 6-(Hydroxymethyl)-7,8-dihydropterin. 7,8-Dihydroneopterin <=> Glycolaldehyde + 6-(Hydroxymethyl)-7,8-dihydropterin (R03504, EC 4.1.2.25). Catalysed by 7,8-dihydroneopterin aldolase/epimerase/oxygenase: folB (HZ989_14460).
8. 6-(Hydroxymethyl)-7,8-dihydropterin <=> 6-Hydroxymethyl-7,8-dihydropterin diphosphate. ATP + 6-(Hydroxymethyl)-7,8-dihydropterin <=> AMP + 6-Hydroxymethyl-7,8-dihydropterin diphosphate (R03503, EC 2.7.6.3). Catalysed by 2-amino-4-hydroxy-6-hydroxymethyldihydropteridine diphosphokinase: folK (HZ989_11595).
9. From the product of step 7: 6-(Hydroxymethyl)-7,8-dihydropterin <=> Dihydropteroate. 6-(Hydroxymethyl)-7,8-dihydropterin + 4-Aminobenzoate <=> Dihydropteroate + H2O (R03066, EC 2.5.1.15). Catalysed by dihydropteroate synthase: folP (HZ989_14660).
10. From the product of step 8: 6-Hydroxymethyl-7,8-dihydropterin diphosphate <=> Dihydropteroate. 6-Hydroxymethyl-7,8-dihydropterin diphosphate + 4-Aminobenzoate <=> Diphosphate + Dihydropteroate (R03067, EC 2.5.1.15). Catalysed by dihydropteroate synthase: folP.
11. Dihydropteroate <=> Dihydrofolate. ATP + Dihydropteroate + L-Glutamate <=> ADP + Orthophosphate + Dihydrofolate (R02237, EC 6.3.2.12, 6.3.2.17). Catalysed by dihydrofolate synthase / folylpolyglutamate synthase: HZ989_00480.
12. Dihydrofolate <=> Tetrahydrofolate. Tetrahydrofolate + NAD+ <=> Dihydrofolate + NADH + H+ (R00936, EC 1.5.1.3). Catalysed by dihydrofolate reductase: HZ989_11445. Alternatively: Tetrahydrofolate + NADP+ <=> Dihydrofolate + NADPH + H+ (R00939, EC 1.5.1.3). Catalysed by dihydrofolate reductase: HZ989_11445.

De novo purine biosynthesis, PRPP + glutamine => IMP (module M00048, complete in this genome):
1. 5-Phospho-alpha-D-ribose 1-diphosphate + L-Glutamine <=> 5-Phosphoribosylamine. 5-Phosphoribosylamine + Diphosphate + L-Glutamate <=> L-Glutamine + 5-Phospho-alpha-D-ribose 1-diphosphate + H2O (R01072, EC 2.4.2.14). Catalysed by amidophosphoribosyltransferase: HZ989_11270.
2. 5-Phosphoribosylamine <=> 5'-Phosphoribosylglycinamide. ATP + 5-Phosphoribosylamine + Glycine <=> ADP + Orthophosphate + 5'-Phosphoribosylglycinamide (R04144, EC 6.3.4.13). Catalysed by phosphoribosylamine---glycine ligase: purD (HZ989_09375).
3. 5'-Phosphoribosylglycinamide <=> 5'-Phosphoribosyl-N-formylglycinamide. 10-Formyltetrahydrofolate + 5'-Phosphoribosylglycinamide <=> Tetrahydrofolate + 5'-Phosphoribosyl-N-formylglycinamide (R04325, EC 2.1.2.2). Catalysed by phosphoribosylglycinamide formyltransferase 1: HZ989_10610.
4. 5'-Phosphoribosyl-N-formylglycinamide <=> 2-(Formamido)-N1-(5'-phosphoribosyl)acetamidine. ATP + 5'-Phosphoribosyl-N-formylglycinamide + L-Glutamine + H2O <=> ADP + Orthophosphate + 2-(Formamido)-N1-(5'-phosphoribosyl)acetamidine + L-Glutamate (R04463, EC 6.3.5.3). Catalysed by phosphoribosylformylglycinamidine synthase subunit PurS: purS (HZ989_12970); phosphoribosylformylglycinamidine synthase subunit PurQ / glutaminase: purQ (HZ989_12985); phosphoribosylformylglycinamidine synthase subunit PurL: purL (HZ989_13010).
5. 2-(Formamido)-N1-(5'-phosphoribosyl)acetamidine <=> Aminoimidazole ribotide. ATP + 2-(Formamido)-N1-(5'-phosphoribosyl)acetamidine <=> ADP + Orthophosphate + Aminoimidazole ribotide (R04208, EC 6.3.3.1). Catalysed by phosphoribosylformylglycinamidine cyclo-ligase: HZ989_10595.
6. Aminoimidazole ribotide <=> 5-Carboxyamino-1-(5-phospho-D-ribosyl)imidazole. ATP + Aminoimidazole ribotide + HCO3- <=> ADP + Orthophosphate + 5-Carboxyamino-1-(5-phospho-D-ribosyl)imidazole (R07404, EC 6.3.4.18). Catalysed by 5-(carboxyamino)imidazole ribonucleotide synthase: HZ989_12640.
7. 5-Carboxyamino-1-(5-phospho-D-ribosyl)imidazole <=> 1-(5-Phospho-D-ribosyl)-5-amino-4-imidazolecarboxylate (R07405, EC 5.4.99.18). Catalysed by 5-(carboxyamino)imidazole ribonucleotide mutase: purE (HZ989_12645).
8. 1-(5-Phospho-D-ribosyl)-5-amino-4-imidazolecarboxylate <=> 1-(5'-Phosphoribosyl)-5-amino-4-(N-succinocarboxamide)-imidazole. ATP + 1-(5-Phospho-D-ribosyl)-5-amino-4-imidazolecarboxylate + L-Aspartate <=> ADP + Orthophosphate + 1-(5'-Phosphoribosyl)-5-amino-4-(N-succinocarboxamide)-imidazole (R04591, EC 6.3.2.6). Catalysed by phosphoribosylaminoimidazole-succinocarboxamide synthase: HZ989_12955.
9. 1-(5'-Phosphoribosyl)-5-amino-4-(N-succinocarboxamide)-imidazole <=> 1-(5'-Phosphoribosyl)-5-amino-4-imidazolecarboxamide. 1-(5'-Phosphoribosyl)-5-amino-4-(N-succinocarboxamide)-imidazole <=> Fumarate + 1-(5'-Phosphoribosyl)-5-amino-4-imidazolecarboxamide (R04559, EC 4.3.2.2). Catalysed by adenylosuccinate lyase: HZ989_12930.
10. 1-(5'-Phosphoribosyl)-5-amino-4-imidazolecarboxamide <=> 1-(5'-Phosphoribosyl)-5-formamido-4-imidazolecarboxamide. 10-Formyltetrahydrofolate + 1-(5'-Phosphoribosyl)-5-amino-4-imidazolecarboxamide <=> Tetrahydrofolate + 1-(5'-Phosphoribosyl)-5-formamido-4-imidazolecarboxamide (R04560, EC 2.1.2.3). Catalysed by phosphoribosylaminoimidazolecarboxamide formyltransferase / IMP cyclohydrolase: purH (HZ989_02635).
11. 1-(5'-Phosphoribosyl)-5-formamido-4-imidazolecarboxamide <=> IMP. IMP + H2O <=> 1-(5'-Phosphoribosyl)-5-formamido-4-imidazolecarboxamide (R01127, EC 3.5.4.10). Catalysed by phosphoribosylaminoimidazolecarboxamide formyltransferase / IMP cyclohydrolase: purH.

Histidine biosynthesis, PRPP => histidine (module M00026, complete in this genome):
1. 5-Phospho-alpha-D-ribose 1-diphosphate <=> 1-(5-Phospho-D-ribosyl)-ATP. 1-(5-Phospho-D-ribosyl)-ATP + Diphosphate <=> ATP + 5-Phospho-alpha-D-ribose 1-diphosphate (R01071, EC 2.4.2.17). Catalysed by ATP phosphoribosyltransferase: HZ989_13960.
2. 1-(5-Phospho-D-ribosyl)-ATP <=> Phosphoribosyl-AMP. 1-(5-Phospho-D-ribosyl)-ATP + H2O <=> Phosphoribosyl-AMP + Diphosphate (R04035, EC 3.6.1.31). Catalysed by phosphoribosyl-AMP cyclohydrolase / phosphoribosyl-ATP pyrophosphohydrolase: HZ989_13990.
3. Phosphoribosyl-AMP <=> 5-(5-Phospho-D-ribosylaminoformimino)-1-(5-phosphoribosyl)-imidazole-4-carboxamide. Phosphoribosyl-AMP + H2O <=> 5-(5-Phospho-D-ribosylaminoformimino)-1-(5-phosphoribosyl)-imidazole-4-carboxamide (R04037, EC 3.5.4.19). Catalysed by phosphoribosyl-AMP cyclohydrolase / phosphoribosyl-ATP pyrophosphohydrolase: HZ989_13990.
4. 5-(5-Phospho-D-ribosylaminoformimino)-1-(5-phosphoribosyl)-imidazole-4-carboxamide <=> N-(5'-Phospho-D-1'-ribulosylformimino)-5-amino-1-(5''-phospho-D-ribosyl)-4-imidazolecarboxamide (R04640, EC 5.3.1.16). Catalysed by phosphoribosylformimino-5-aminoimidazole carboxamide ribotide isomerase: HZ989_13980.
5. N-(5'-Phospho-D-1'-ribulosylformimino)-5-amino-1-(5''-phospho-D-ribosyl)-4-imidazolecarboxamide <=> D-erythro-1-(Imidazol-4-yl)glycerol 3-phosphate. N-(5'-Phospho-D-1'-ribulosylformimino)-5-amino-1-(5''-phospho-D-ribosyl)-4-imidazolecarboxamide + L-Glutamine <=> D-erythro-1-(Imidazol-4-yl)glycerol 3-phosphate + 1-(5'-Phosphoribosyl)-5-amino-4-imidazolecarboxamide + L-Glutamate (R04558, EC 4.3.2.10). Catalysed by imidazole glycerol-phosphate synthase subunit HisF: hisF (HZ989_13985); imidazole glycerol-phosphate synthase subunit HisH: hisH (HZ989_13975).
6. D-erythro-1-(Imidazol-4-yl)glycerol 3-phosphate <=> 3-(Imidazol-4-yl)-2-oxopropyl phosphate. D-erythro-1-(Imidazol-4-yl)glycerol 3-phosphate <=> 3-(Imidazol-4-yl)-2-oxopropyl phosphate + H2O (R03457, EC 4.2.1.19). Catalysed by imidazoleglycerol-phosphate dehydratase / histidinol-phosphatase: hisB (HZ989_13970).
7. 3-(Imidazol-4-yl)-2-oxopropyl phosphate <=> L-Histidinol phosphate. L-Histidinol phosphate + 2-Oxoglutarate <=> 3-(Imidazol-4-yl)-2-oxopropyl phosphate + L-Glutamate (R03243, EC 2.6.1.9). Catalysed by histidinol-phosphate aminotransferase: HZ989_01535.
8. L-Histidinol phosphate <=> L-Histidinol. L-Histidinol phosphate + H2O <=> L-Histidinol + Orthophosphate (R03013, EC 3.1.3.15). Catalysed by imidazoleglycerol-phosphate dehydratase / histidinol-phosphatase: hisB.
9. L-Histidinol <=> L-Histidinal. L-Histidinol + NAD+ <=> L-Histidinal + NADH + H+ (R03012, EC 1.1.1.23). Catalysed by histidinol dehydrogenase: hisD (HZ989_13965).
10. L-Histidinal <=> L-Histidine. L-Histidinal + H2O + NAD+ <=> L-Histidine + NADH + H+ (R01163, EC 1.1.1.23). Catalysed by histidinol dehydrogenase: hisD.

Lysine biosynthesis, succinyl-DAP pathway, aspartate => lysine (module M00016, complete in this genome):
1. L-Aspartate <=> 4-Phospho-L-aspartate. ATP + L-Aspartate <=> ADP + 4-Phospho-L-aspartate (R00480, EC 2.7.2.4). Catalysed by aspartate kinase: HZ989_03330.
2. 4-Phospho-L-aspartate <=> L-Aspartate 4-semialdehyde. L-Aspartate 4-semialdehyde + Orthophosphate + NADP+ <=> 4-Phospho-L-aspartate + NADPH + H+ (R02291, EC 1.2.1.11). Catalysed by aspartate-semialdehyde dehydrogenase: HZ989_02720.
3. L-Aspartate 4-semialdehyde <=> (2S,4S)-4-Hydroxy-2,3,4,5-tetrahydrodipicolinate. L-Aspartate 4-semialdehyde + Pyruvate <=> (2S,4S)-4-Hydroxy-2,3,4,5-tetrahydrodipicolinate + H2O (R10147, EC 4.3.3.7). Catalysed by 4-hydroxy-tetrahydrodipicolinate synthase: HZ989_11620.
4. (2S,4S)-4-Hydroxy-2,3,4,5-tetrahydrodipicolinate <=> 2,3,4,5-Tetrahydrodipicolinate. 2,3,4,5-Tetrahydrodipicolinate + NAD+ + H2O <=> (2S,4S)-4-Hydroxy-2,3,4,5-tetrahydrodipicolinate + NADH + H+ (R04198, EC 1.17.1.8). Catalysed by 4-hydroxy-tetrahydrodipicolinate reductase: HZ989_02365. Alternatively: 2,3,4,5-Tetrahydrodipicolinate + NADP+ + H2O <=> (2S,4S)-4-Hydroxy-2,3,4,5-tetrahydrodipicolinate + NADPH + H+ (R04199, EC 1.17.1.8). Catalysed by 4-hydroxy-tetrahydrodipicolinate reductase: HZ989_02365.
5. 2,3,4,5-Tetrahydrodipicolinate <=> N-Succinyl-2-L-amino-6-oxoheptanedioate. Succinyl-CoA + 2,3,4,5-Tetrahydrodipicolinate + H2O <=> CoA + N-Succinyl-2-L-amino-6-oxoheptanedioate (R04365, EC 2.3.1.117). Catalysed by 2,3,4,5-tetrahydropyridine-2,6-dicarboxylate N-succinyltransferase: dapD (HZ989_03980).
6. N-Succinyl-2-L-amino-6-oxoheptanedioate <=> N-Succinyl-LL-2,6-diaminoheptanedioate. N-Succinyl-LL-2,6-diaminoheptanedioate + 2-Oxoglutarate <=> N-Succinyl-2-L-amino-6-oxoheptanedioate + L-Glutamate (R04475, EC 2.6.1.17). Catalysed by acetylornithine/N-succinyldiaminopimelate aminotransferase: HZ989_01620.
7. N-Succinyl-LL-2,6-diaminoheptanedioate <=> LL-2,6-Diaminoheptanedioate. N-Succinyl-LL-2,6-diaminoheptanedioate + H2O <=> Succinate + LL-2,6-Diaminoheptanedioate (R02734, EC 3.5.1.18). Catalysed by succinyl-diaminopimelate desuccinylase: dapE (HZ989_01165).
8. LL-2,6-Diaminoheptanedioate <=> meso-2,6-Diaminoheptanedioate (R02735, EC 5.1.1.7). Catalysed by diaminopimelate epimerase: HZ989_03270.
9. meso-2,6-Diaminoheptanedioate <=> L-Lysine. meso-2,6-Diaminoheptanedioate <=> L-Lysine + CO2 (R00451, EC 4.1.1.20). Catalysed by diaminopimelate decarboxylase: lysA (HZ989_01095).

Methionine biosynthesis, aspartate => homoserine => methionine (module M00017, complete in this genome):
1. L-Aspartate <=> 4-Phospho-L-aspartate. Reaction R00480 (HZ989_03330), as in step 1 of module M00016.
2. 4-Phospho-L-aspartate <=> L-Aspartate 4-semialdehyde. Reaction R02291 (HZ989_02720), as in step 2 of module M00016.
3. L-Aspartate 4-semialdehyde <=> L-Homoserine. L-Homoserine + NAD+ <=> L-Aspartate 4-semialdehyde + NADH + H+ (R01773, EC 1.1.1.3). Catalysed by homoserine dehydrogenase: HZ989_13860. Alternatively: L-Homoserine + NADP+ <=> L-Aspartate 4-semialdehyde + NADPH + H+ (R01775, EC 1.1.1.3). Catalysed by homoserine dehydrogenase: HZ989_13860.
4. L-Homoserine <=> O-Succinyl-L-homoserine. Succinyl-CoA + L-Homoserine <=> CoA + O-Succinyl-L-homoserine (R01777, EC 2.3.1.46). Catalysed by homoserine O-acetyltransferase/O-succinyltransferase: HZ989_13865.
5. O-Succinyl-L-homoserine <=> L-Cystathionine. O-Succinyl-L-homoserine + L-Cysteine <=> L-Cystathionine + Succinate (R03260, EC 2.5.1.48). Catalysed by cystathionine gamma-synthase: metB (HZ989_13870).
6. From the product of step 3: L-Homoserine <=> O-Phospho-L-homoserine. ATP + L-Homoserine <=> ADP + O-Phospho-L-homoserine (R01771, EC 2.7.1.39). Catalysed by homoserine kinase type II: thrB (HZ989_13855).
7. O-Phospho-L-homoserine <=> L-Cystathionine. Reaction R13363. No gene is listed for this step.
8. L-Cystathionine <=> L-Homocysteine. L-Cystathionine + H2O <=> L-Homocysteine + Ammonia + Pyruvate (R01286, EC 4.4.1.13). Catalysed by cysteine-S-conjugate beta-lyase: metC (HZ989_09750).
